One subsystem of blankName (saracardoso/Metabolic_Models), a genome-scale metabolic model of Homo sapiens: 122 reactions and 98 genes.

- benzo[a]pyrene + H+ + NADPH + O2 -> benzo[a]pyrene-9,10-oxide + H2O + NADP+ in the cytosol. MAR06992 (EC 1.14.14.1), encoded by CYP3A43 or CYP3A5 or CYP2C18 or CYP1B1 or CYP2C9 or CYP2C8 or CYP1A1 or CYP3A4 or CYP3A7 or CYP2C19 or CYP3A7-CYP3A51P. Closed in the default model.
- benzo[a]pyrene-9,10-oxide -> 9-hydroxybenzo[a]pyrene in the cytosol. MAR06997, no gene assigned. Closed in the default model.
- 9-hydroxybenzo[a]pyrene + H+ + NADPH + O2 -> 9-hydroxybenzo[a]pyrene-4,5-oxide + H2O + NADP+ in the cytosol. MAR07000 (EC 1.14.14.1), encoded by CYP3A43 or CYP3A5 or CYP2C18 or CYP1B1 or CYP2C9 or CYP2C8 or CYP1A1 or CYP3A4 or CYP3A7 or CYP2C19 or CYP3A7-CYP3A51P. Closed in the default model.
- benzo[a]pyrene + H+ + NADPH + O2 -> benzo[a]pyrene-7,8-oxide + H2O + NADP+ in the cytosol. MAR06993 (EC 1.14.14.1), encoded by CYP3A43 or CYP3A5 or CYP2C18 or CYP1B1 or CYP2C9 or CYP2C8 or CYP1A1 or CYP3A4 or CYP3A7 or CYP2C19 or CYP3A7-CYP3A51P. Closed in the default model.
- benzo[a]pyrene-7,8-oxide + H2O -> benzo[a]pyrene-7,8-diol in the cytosol. MAR06996 (EC 3.3.2.9), encoded by EPHX1. Closed in the default model.
- benzo[a]pyrene-7,8-diol + GSH + H+ -> 7,8-dihydro-7-hydroxy-8-S-glutathionyl-benzo[a]pyrene + H2O in the cytosol. MAR06998 (EC 2.5.1.18), encoded by MGST1 or GSTO2 or GSTP1 or MGST2 or GSTT2 or GSTM1 or GSTM5 or GSTM3 or MGST3 or GSTO1 or GSTM4 or GSTA4 or GSTA3 or GSTA5 or GSTK1 or GSTM2 or GSTA1 or GSTA2. Closed in the default model.
- benzo[a]pyrene-7,8-diol + H+ + NADPH + O2 -> benzo[a]pyrene-7,8-dihydrodiol-9,10-oxide + H2O + NADP+ in the cytosol. MAR06999 (EC 1.14.14.1), encoded by CYP3A43 or CYP3A5 or CYP2C18 or CYP1B1 or CYP2C9 or CYP2C8 or CYP1A1 or CYP3A4 or CYP3A7 or CYP2C19 or CYP3A7-CYP3A51P. Closed in the default model.
- benzo[a]pyrene + H+ + NADPH + O2 -> benzo[a]pyrene-4,5-oxide + H2O + NADP+ in the cytosol. MAR06994 (EC 1.14.14.1), encoded by CYP3A43 or CYP3A5 or CYP2C18 or CYP1B1 or CYP2C9 or CYP2C8 or CYP1A1 or CYP3A4 or CYP3A7 or CYP2C19 or CYP3A7-CYP3A51P. Closed in the default model.
- 4,5-dihydro-4-hydroxy-5-S-glutathionyl-benzo[a]pyrene -> benzo[a]pyrene-4,5-oxide + GSH + H+ in the cytosol. MAR06995 (EC 2.5.1.18), encoded by MGST1 or GSTO2 or GSTP1 or MGST2 or GSTT2 or GSTM1 or GSTM5 or GSTM3 or MGST3 or GSTO1 or GSTM4 or GSTA4 or GSTA3 or GSTA5 or GSTK1 or GSTM2 or GSTA1 or GSTA2. Closed in the default model.
- (1R,2S)-naphthalene 1,2-oxide + GSH -> (1R)-hydroxy-(2R)-glutathionyl-1,2-dihydronaphthalene + H+ in the cytosol. MAR07003 (EC 2.5.1.18), encoded by MGST1 or GSTO2 or GSTP1 or MGST2 or GSTT2 or GSTM1 or GSTM5 or GSTM3 or MGST3 or GSTO1 or GSTM4 or GSTA4 or GSTA3 or GSTA5 or GSTK1 or GSTM2 or GSTA1 or GSTA2. Closed in the default model.
- (1S,2R)-naphthalene 1,2-oxide + GSH -> (1S)-hydroxy-(2S)-glutathionyl-1,2-dihydronaphthalene + H+ in the cytosol. MAR07013 (EC 2.5.1.18), encoded by MGST1 or GSTO2 or GSTP1 or MGST2 or GSTT2 or GSTM1 or GSTM5 or GSTM3 or MGST3 or GSTO1 or GSTM4 or GSTA4 or GSTA3 or GSTA5 or GSTK1 or GSTM2 or GSTA1 or GSTA2. Closed in the default model.
- aflatoxin B1-exo-8,9-epoxide + GSH + H+ -> aflatoxin B1-exo-8,9-epoxide-GSH in the cytosol. MAR07022 (EC 2.5.1.18), encoded by MGST1 or GSTO2 or GSTP1 or MGST2 or GSTT2 or GSTM1 or GSTM5 or GSTM3 or MGST3 or GSTO1 or GSTM4 or GSTA4 or GSTA3 or GSTA5 or GSTK1 or GSTM2 or GSTA1 or GSTA2. Closed in the default model.
- GSH + trichloroethene -> hydrochloride + S-(1,2-dichlorovinyl)glutathione in the cytosol. MAR07029 (EC 2.5.1.18), encoded by MGST1 or GSTO2 or GSTP1 or MGST2 or GSTT2 or GSTM1 or GSTM5 or GSTM3 or MGST3 or GSTO1 or GSTM4 or GSTA4 or GSTA3 or GSTA5 or GSTK1 or GSTM2 or GSTA1 or GSTA2. Closed in the default model.
- bromobenzene-3,4-oxide + GSH + H+ -> 3,4-dihydro-3-hydroxy-4-S-glutathionyl bromobenzene in the cytosol. MAR07041 (EC 2.5.1.18), encoded by MGST1 or GSTO2 or GSTP1 or MGST2 or GSTT2 or GSTM1 or GSTM5 or GSTM3 or MGST3 or GSTO1 or GSTM4 or GSTA4 or GSTA3 or GSTA5 or GSTK1 or GSTM2 or GSTA1 or GSTA2. Closed in the default model.
- bromobenzene-2,3-oxide + GSH + H+ -> 2,3-dihydro-2-S-glutathionyl-3-hydroxy bromobenzene in the cytosol. MAR07050 (EC 2.5.1.18), encoded by MGST1 or GSTO2 or GSTP1 or MGST2 or GSTT2 or GSTM1 or GSTM5 or GSTM3 or MGST3 or GSTO1 or GSTM4 or GSTA4 or GSTA3 or GSTA5 or GSTK1 or GSTM2 or GSTA1 or GSTA2. Closed in the default model.
- 1-nitronaphthalene-5,6-oxide + GSH + H+ -> 1-nitro-5-hydroxy-6-glutathionyl-5,6-dihydronaphthalene in the cytosol. MAR07079 (EC 2.5.1.18), encoded by MGST1 or GSTO2 or GSTP1 or MGST2 or GSTT2 or GSTM1 or GSTM5 or GSTM3 or MGST3 or GSTO1 or GSTM4 or GSTA4 or GSTA3 or GSTA5 or GSTK1 or GSTM2 or GSTA1 or GSTA2. Closed in the default model.
- 1-nitronaphthalene-5,6-oxide + GSH + H+ -> 1-nitro-5-glutathionyl-6-hydroxy-5,6-dihydronaphthalene in the cytosol. MAR07080 (EC 2.5.1.18), encoded by MGST1 or GSTO2 or GSTP1 or MGST2 or GSTT2 or GSTM1 or GSTM5 or GSTM3 or MGST3 or GSTO1 or GSTM4 or GSTA4 or GSTA3 or GSTA5 or GSTK1 or GSTM2 or GSTA1 or GSTA2. Closed in the default model.
- 1-nitronaphthalene-7,8-oxide + GSH + H+ -> 1-nitro-7-hydroxy-8-glutathionyl-7,8-dihydronaphthalene in the cytosol. MAR07083 (EC 2.5.1.18), encoded by MGST1 or GSTO2 or GSTP1 or MGST2 or GSTT2 or GSTM1 or GSTM5 or GSTM3 or MGST3 or GSTO1 or GSTM4 or GSTA4 or GSTA3 or GSTA5 or GSTK1 or GSTM2 or GSTA1 or GSTA2. Closed in the default model.
- 1-nitronaphthalene-7,8-oxide + GSH + H+ -> 1-nitro-7-glutathionyl-8-hydroxy-7,8-dihydronaphthalene in the cytosol. MAR07084 (EC 2.5.1.18), encoded by MGST1 or GSTO2 or GSTP1 or MGST2 or GSTT2 or GSTM1 or GSTM5 or GSTM3 or MGST3 or GSTO1 or GSTM4 or GSTA4 or GSTA3 or GSTA5 or GSTK1 or GSTM2 or GSTA1 or GSTA2. Closed in the default model.
- 2,2-dichloroacetaldehyde + GSH + H+ -> S-(2,2-dichloro-1-hydroxy)ethyl glutathione in the cytosol. MAR07089 (EC 2.5.1.18), encoded by MGST1 or GSTO2 or GSTP1 or MGST2 or GSTT2 or GSTM1 or GSTM5 or GSTM3 or MGST3 or GSTO1 or GSTM4 or GSTA4 or GSTA3 or GSTA5 or GSTK1 or GSTM2 or GSTA1 or GSTA2. Closed in the default model.
- 2-bromoacetaldehyde + GSH -> 2 H+ + hydrobromic acid + S-(formylmethyl)glutathione in the cytosol. MAR07100 (EC 2.5.1.18), encoded by MGST1 or GSTO2 or GSTP1 or MGST2 or GSTT2 or GSTM1 or GSTM5 or GSTM3 or MGST3 or GSTO1 or GSTM4 or GSTA4 or GSTA3 or GSTA5 or GSTK1 or GSTM2 or GSTA1 or GSTA2. Closed in the default model.
- 3 H+ + S-(formylmethyl)glutathione -> S-(2-hydroxyethyl)glutathione in the cytosol. MAR07106, no gene assigned. Closed in the default model.
- 1,2-dibromoethane + GSH -> glutathione episulfonium ion + 2 H+ + 2 hydrobromic acid in the cytosol. MAR07103, encoded by MGST1 or GSTO2 or GSTP1 or MGST2 or GSTT2 or GSTT2B or GSTM1 or GSTM5 or GSTM3 or MGST3 or GSTO1 or GSTM4 or GSTA4 or GSTA3 or GSTA5 or GSTK1 or GSTM2 or GSTA1 or GSTA2. Closed in the default model.
- glutathione episulfonium ion + H2O -> S-(2-hydroxyethyl)glutathione in the cytosol. MAR07104, no gene assigned. Closed in the default model.
- H+ + NADPH + naphthalene + O2 -> (1R,2S)-naphthalene 1,2-oxide + H2O + NADP+ in the cytosol. MAR07001 (EC 1.14.14.1), encoded by CYP3A43 or CYP3A5 or CYP2C18 or CYP1B1 or CYP2C9 or CYP2C8 or CYP1A1 or CYP3A4 or CYP3A7 or CYP2C19 or CYP3A7-CYP3A51P. Closed in the default model.
- (1R,2S)-naphthalene 1,2-oxide + H2O -> 1,2-dihydronaphthalene-1,2-diol in the cytosol. MAR07004 (EC 3.3.2.9), encoded by EPHX1. Closed in the default model.
- 1,2-dihydronaphthalene-1,2-diol + NADP+ -> H+ + NADPH + naphthalene-1,2-diol in the cytosol. MAR07005 (EC 1.3.1.20), encoded by DHDH or AKR1C2 or AKR1C1 or AKR1C3 or AKR1C4. Closed in the default model.
- naphthalene-1,2-diol -> 1,2-naphthoquinone + 2 H+ in the cytosol. MAR07006, no gene assigned. Closed in the default model.
- 1,2-dihydronaphthalene-1,2-diol + H+ + NADPH + O2 -> 1,2-dihydroxy-3,4-epoxy-1,2,3,4-tetrahydronaphthalene + H2O + NADP+ in the cytosol. MAR07007, no gene assigned. Closed in the default model.
- (1R,2S)-naphthalene 1,2-oxide -> 1-naphthol in the cytosol. MAR07008, no gene assigned. Closed in the default model.
- 1-naphthol + H+ + NADPH + O2 -> 1,4-dihydroxynaphthalene + H2O + NADP+ in the cytosol. MAR07009, no gene assigned. Closed in the default model.
- 1,4-dihydroxynaphthalene -> 1,4-naphthoquinone + 2 H+ in the cytosol. MAR07010, no gene assigned. Closed in the default model.
- (1R,2S)-naphthalene 1,2-oxide -> 2-naphthol in the cytosol. MAR07011, no gene assigned. Closed in the default model.
- 2-naphthol + H+ + NADPH + O2 -> H2O + NADP+ + naphthalene-1,2-diol in the cytosol. MAR07012, no gene assigned. Closed in the default model.
- H+ + NADPH + naphthalene + O2 -> (1S,2R)-naphthalene 1,2-oxide + H2O + NADP+ in the cytosol. MAR07002 (EC 1.14.14.1), encoded by CYP3A43 or CYP3A5 or CYP2C18 or CYP1B1 or CYP2C9 or CYP2C8 or CYP1A1 or CYP3A4 or CYP3A7 or CYP2C19 or CYP3A7-CYP3A51P. Closed in the default model.
- (1S,2R)-naphthalene 1,2-oxide + H2O -> 1,2-dihydronaphthalene-1,2-diol in the cytosol. MAR07014 (EC 3.3.2.9), encoded by EPHX1. Closed in the default model.
- (1S,2R)-naphthalene 1,2-oxide -> 1-naphthol in the cytosol. MAR07015, no gene assigned. Closed in the default model.
- (1S,2R)-naphthalene 1,2-oxide -> 2-naphthol in the cytosol. MAR07016, no gene assigned. Closed in the default model.
- aflatoxin B1 + H+ + NADPH + O2 -> aflatoxin Q1 + H2O + NADP+ in the cytosol. MAR07017 (EC 1.14.14.1), encoded by CYP3A43 or CYP3A5 or CYP2C18 or CYP1B1 or CYP2C9 or CYP2C8 or CYP1A1 or CYP3A4 or CYP3A7 or CYP2C19. Closed in the default model.
- aflatoxin B1 + H+ + NADPH + O2 -> aflatoxin M1 + H2O + NADP+ in the cytosol. MAR07018 (EC 1.14.14.1), encoded by CYP1A2. Closed in the default model.
- aflatoxin M1 + H+ + NADPH + O2 -> aflatoxin M1-8,9-epoxide + H2O + NADP+ in the cytosol. MAR07019 (EC 1.14.14.1), encoded by CYP3A43 or CYP3A5 or CYP2C18 or CYP1B1 or CYP2C9 or CYP2C8 or CYP1A1 or CYP3A4 or CYP3A7 or CYP2C19. Closed in the default model.
- aflatoxin B1 + H+ + NADPH + O2 -> aflatoxin B1-endo-8,9-epoxide + H2O + NADP+ in the cytosol. MAR07020 (EC 1.14.14.1), encoded by CYP1A2. Closed in the default model.
- aflatoxin B1 + H+ + NADPH + O2 -> aflatoxin B1-exo-8,9-epoxide + H2O + NADP+ in the cytosol. MAR07021 (EC 1.14.14.1), encoded by CYP3A43 or CYP3A5 or CYP2C18 or CYP1B1 or CYP2C9 or CYP2C8 or CYP1A1 or CYP3A4 or CYP3A7 or CYP2C19 or CYP3A7-CYP3A51P. Closed in the default model.
- aflatoxin B1-exo-8,9-epoxide + H2O -> aflatoxin B1 diol in the cytosol. MAR07023 (EC 3.3.2.9), encoded by EPHX1. Closed in the default model.
- aflatoxin B1 diol -> aflatoxin B1 dialdehyde + H+ in the cytosol. MAR07024, no gene assigned. Closed in the default model.
- aflatoxin B1 dialdehyde + 2 H+ -> 1,2,3,4-tetrahydro-alpha,7-dihydroxy-beta-(hydroxymethyl)-9-methoxy-3,4-dioxocyclopenta[c][1]benzopyran-6-propanal in the cytosol. MAR07025 (EC 1.1.1.11), encoded by AKR7A2 or AKR7A3. Closed in the default model.
- 1,2,3,4-tetrahydro-alpha,7-dihydroxy-beta-(hydroxymethyl)-9-methoxy-3,4-dioxocyclopenta[c][1]benzopyran-6-propanal + 3 H+ -> 6-[2,3-dihydroxy-1-(hydroxymethyl)propyl]-1,2-dihydro-7-hydroxy-9-methoxy-cyclopenta[c][1]benzopyran-3,4-dione in the cytosol. MAR07026 (EC 1.1.1.11), encoded by AKR7A2 or AKR7A3. Closed in the default model.
- aflatoxin B1 dialdehyde + 2 H+ -> alpha-(1,2-dihydroxyethyl)-1,2,3,4-tetrahydro-7-hydroxy-9-methoxy-3,4-dioxocyclopenta[c][1]benzopyran-6-acetaldehyde in the cytosol. MAR07027 (EC 1.1.1.11), encoded by AKR7A2 or AKR7A3. Closed in the default model.
- alpha-(1,2-dihydroxyethyl)-1,2,3,4-tetrahydro-7-hydroxy-9-methoxy-3,4-dioxocyclopenta[c][1]benzopyran-6-acetaldehyde + 3 H+ -> 6-[2,3-dihydroxy-1-(hydroxymethyl)propyl]-1,2-dihydro-7-hydroxy-9-methoxy-cyclopenta[c][1]benzopyran-3,4-dione in the cytosol. MAR07028 (EC 1.1.1.11), encoded by AKR7A2 or AKR7A3. Closed in the default model.
- H+ + NADPH + O2 + trichloroethene -> H2O + NADP+ + TAG epoxide in the cytosol. MAR07030 (EC 1.14.14.1), encoded by CYP3A43 or CYP3A5 or CYP2C18 or CYP1B1 or CYP2C9 or CYP2C8 or CYP1A1 or CYP3A4 or CYP3A7 or CYP2C19 or CYP3A7-CYP3A51P. Closed in the default model.
- TAG epoxide -> dichloroacetyl chloride in the cytosol. MAR07031, no gene assigned. Closed in the default model.
- dichloroacetyl chloride + 2 NADPH + O2 -> chloride + dichloroacetate + H2O + 2 NADP+ in the cytosol. MAR07032, no gene assigned. Closed in the default model.
- H+ + NADPH + O2 + trichloroethene -> chloral + H2O + NADP+ in the cytosol. MAR07033 (EC 1.14.14.1), encoded by CYP3A43 or CYP3A5 or CYP2C18 or CYP1B1 or CYP2C9 or CYP2C8 or CYP1A1 or CYP3A4 or CYP3A7 or CYP2C19 or CYP3A7-CYP3A51P. Closed in the default model.
- chloral + H2O -> chloral hydrate in the cytosol. MAR07034, no gene assigned. Closed in the default model.
- chloral hydrate + NAD+ -> 2 H+ + NADH + trichloroacetate in the cytosol. MAR07035 (EC 1.2.1.5), encoded by ALDH3B1 or ALDH3A1 or ALDH3B2 or ALDH1A3. Closed in the default model.
- NADPH + trichloroacetate -> chloride + dichloroacetate + NADP+ in the cytosol. MAR07037, no gene assigned. Closed in the default model.
- chloral hydrate + H+ + NADH -> H2O + NAD+ + trichloroethanol in the cytosol. MAR07038 (EC 1.1.1.1), encoded by ADHFE1 or ADH6 or ADH1A or ADH7 or ADH1B or ADH5 or ADH4 or ADH1C. Closed in the default model.
- H+ + 2 NADPH + 2 O2 + trichloroethanol -> 3 H2O + 2 NADP+ + trichloroacetate in the cytosol. MAR07036 (EC 1.14.14.1), encoded by CYP3A43 or CYP3A5 or CYP2C18 or CYP1B1 or CYP2C9 or CYP2C8 or CYP1A1 or CYP3A4 or CYP3A7 or CYP2C19 or CYP3A7-CYP3A51P. Closed in the default model.
- trichloroethanol + UDP-glucuronate -> H+ + trichloroethanol glucuronide + UDP in the cytosol. MAR07039 (EC 2.4.1.17), encoded by UGT2B10 or UGT2A3 or UGT2B28 or UGT3A1 or UGT2B4 or UGT1A6 or UGT3A2 or UGT2B7 or UGT2A1 or UGT2B15 or UGT2B17 or UGT2B11 or UGT1A5 or UGT1A9 or UGT1A1 or UGT1A8 or UGT1A10 or UGT1A3 or UGT1A7 or UGT1A4. Closed in the default model.
- bromobenzene + H+ + NADPH + O2 -> bromobenzene-3,4-oxide + H2O + NADP+ in the cytosol. MAR07040 (EC 1.14.14.1), encoded by CYP3A43 or CYP3A5 or CYP2C18 or CYP1B1 or CYP2C9 or CYP2C8 or CYP1A1 or CYP3A4 or CYP3A7 or CYP2C19 or CYP3A7-CYP3A51P. Closed in the default model.
- bromobenzene-3,4-oxide + H2O -> bromobenzene-3,4-dihydrodiol in the cytosol. MAR07042 (EC 3.3.2.9), encoded by EPHX1. Closed in the default model.
- bromobenzene-3,4-dihydrodiol -> 4-bromocatechol + 2 H+ in the cytosol. MAR07047, no gene assigned. Closed in the default model.
- 4-bromocatechol -> 4-bromo-3,5-cyclohexadiene-1,2-dione + 2 H+ in the cytosol. MAR07046, no gene assigned. Closed in the default model.
- bromobenzene-3,4-oxide -> 4-bromophenol in the cytosol. MAR07043, no gene assigned. Closed in the default model.
- 4-bromophenol + H+ + NADPH + O2 -> 4-bromophenol-2,3-epoxide + H2O + NADP+ in the cytosol. MAR07044 (EC 1.14.14.1), encoded by CYP2E1. Closed in the default model.
- 4-bromophenol-2,3-epoxide -> 4-bromocatechol in the cytosol. MAR07045, no gene assigned. Closed in the default model.
- bromobenzene + H+ + NADPH + O2 -> bromobenzene-2,3-oxide + H2O + NADP+ in the cytosol. MAR07048 (EC 1.14.14.1), encoded by CYP3A43 or CYP3A5 or CYP2C18 or CYP1B1 or CYP2C9 or CYP2C8 or CYP1A1 or CYP3A4 or CYP3A7 or CYP2C19 or CYP3A7-CYP3A51P. Closed in the default model.
- 2-bromophenol -> bromobenzene-2,3-oxide in the cytosol. MAR07049, no gene assigned. Closed in the default model.
- 7,12-dimethylbenz[a]anthracene + H+ + NADPH + O2 -> 1a,11b-dihydro-4,9-dimethylbenz[a]anthra[3,4-b]oxirene + H2O + NADP+ in the cytosol. MAR07052 (EC 1.14.14.1), encoded by CYP1B1. Closed in the default model.
- 1a,11b-dihydro-4,9-dimethylbenz[a]anthra[3,4-b]oxirene + H2O -> trans-3,4-dihydro-3,4-dihydroxy-7,12-dimethylbenz[a]anthracene in the cytosol. MAR07055 (EC 3.3.2.9), encoded by EPHX1. Closed in the default model.
- H+ + NADPH + O2 + trans-3,4-dihydro-3,4-dihydroxy-7,12-dimethylbenz[a]anthracene -> (1aalpha,2beta,3alpha,11calpha)-1a,2,3,11c-tetrahydro-6,11-dimethylbenzo[6,7]phenanthro[3,4-b]oxirene-2,3-diol + H2O + NADP+ in the cytosol. MAR07056 (EC 1.14.14.1), encoded by CYP3A43 or CYP3A5 or CYP2C18 or CYP1B1 or CYP2C9 or CYP2C8 or CYP1A1 or CYP3A4 or CYP3A7 or CYP2C19 or CYP3A7-CYP3A51P. Closed in the default model.
- 7,12-dimethylbenz[a]anthracene + H+ + NADPH + O2 -> 7-hydroxymethyl-12-methylbenz[a]anthracene + H2O + NADP+ in the cytosol. MAR07053 (EC 1.14.14.1), encoded by CYP3A43 or CYP3A5 or CYP2C18 or CYP1B1 or CYP2C9 or CYP2C8 or CYP1A1 or CYP3A4 or CYP3A7 or CYP2C19. Closed in the default model.
- 7-hydroxymethyl-12-methylbenz[a]anthracene + PAPS -> 7-hydroxymethyl-12-methylbenz[a]anthracene sulfate + PAP in the cytosol. MAR07057 (EC 2.8.2.14), encoded by SULT2A1. Closed in the default model.
- 7,12-dimethylbenz[a]anthracene + H+ + NADPH + O2 -> 7,12-dimethylbenz[a]anthracene 5,6-oxide + H2O + NADP+ in the cytosol. MAR07054 (EC 1.14.14.1), encoded by CYP3A43 or CYP3A5 or CYP2C18 or CYP1B1 or CYP2C9 or CYP2C8 or CYP1A1 or CYP3A4 or CYP3A7 or CYP2C19 or CYP3A7-CYP3A51P. Closed in the default model.
- 7,12-dimethylbenz[a]anthracene 5,6-oxide + H2O -> trans-5,6-dihydro-5,6-dihydroxy-7,12-dimethylbenz[a]anthracene in the cytosol. MAR07058 (EC 3.3.2.9), encoded by EPHX1. Closed in the default model.
- 4-(n-nitrosomethylamino)-1-(3-pyridyl)-1-butanone + H+ + NADPH -> 4-(methylnitrosamino)-1-(3-pyridyl)-1-butanol + NADP+ in the cytosol. MAR07059 (EC 1.1.1.146, 1.1.1.184, 1.3.1.20), encoded by DHDH or HSD11B1 or AKR1C2 or CBR1 or CBR3 or AKR1C1 or AKR1C3 or AKR1C4. Closed in the default model.
- 4-(methylnitrosamino)-1-(3-pyridyl)-1-butanol + H+ + NADPH + O2 -> 1-(methylnitrosoamino)-4-(3-pyridinyl)-1,4-butanediol + H2O + NADP+ in the cytosol. MAR07063, encoded by CYP2A13. Closed in the default model.
- 1-(methylnitrosoamino)-4-(3-pyridinyl)-1,4-butanediol -> 5-(3-pyridyl)-2-hydroxytetrahydrofuran + N-nitrosomethanamine in the cytosol. MAR07073, no gene assigned. Closed in the default model.
- 5-(3-pyridyl)-2-hydroxytetrahydrofuran + NADPH + O2 -> gamma-hydroxy-3-pyridinebutanoate + H2O + NADP+ in the cytosol. MAR07074, no gene assigned. Closed in the default model.
- 4-(methylnitrosamino)-1-(3-pyridyl)-1-butanol + H+ + NADPH + O2 -> alpha-[3-[(hydroxymethyl)nitrosoamino]propyl]-3-pyridinemethanol + H2O + NADP+ in the cytosol. MAR07064, encoded by CYP2A13. Closed in the default model.
- alpha-[3-[(hydroxymethyl)nitrosoamino]propyl]-3-pyridinemethanol -> alpha-[3-(nitrosoamino)propyl]-3-pyridinemethanol + formaldehyde in the cytosol. MAR07077, no gene assigned. Closed in the default model.
- alpha-[3-(nitrosoamino)propyl]-3-pyridinemethanol -> 1-(3-pyridinyl)-1,4-butanediol + nitrogen in the cytosol. MAR07075, no gene assigned. Closed in the default model.
- 1-(3-pyridinyl)-1,4-butanediol + NADPH + O2 -> gamma-hydroxy-3-pyridinebutanoate + 2 H+ + H2O + NADP+ in the cytosol. MAR07076, no gene assigned. Closed in the default model.
- 4-(methylnitrosamino)-1-(3-pyridyl)-1-butanol + UDP-glucuronate -> 4-(methylnitrosamino)-1-(3-pyridyl)-1-butanol glucuronide + UDP in the cytosol. MAR07065 (EC 2.4.1.17), encoded by UGT2B10 or UGT2A3 or UGT2B28 or UGT3A1 or UGT2B4 or UGT1A6 or UGT3A2 or UGT2B7 or UGT2A1 or UGT2B15 or UGT2B17 or UGT2B11 or UGT1A5 or UGT1A9 or UGT1A1 or UGT1A8 or UGT1A10 or UGT1A3 or UGT1A7 or UGT1A4. Closed in the default model.
- 4-(methylnitrosamino)-1-(3-pyridyl)-1-butanol + UDP-glucuronate -> NNAL-N-glucuronide + UDP in the cytosol. MAR07066 (EC 2.4.1.17), encoded by UGT2B10 or UGT2A3 or UGT2B28 or UGT3A1 or UGT2B4 or UGT1A6 or UGT3A2 or UGT2B7 or UGT2A1 or UGT2B15 or UGT2B17 or UGT2B11 or UGT1A5 or UGT1A9 or UGT1A1 or UGT1A8 or UGT1A10 or UGT1A3 or UGT1A7 or UGT1A4. Closed in the default model.
- 4-(methylnitrosamino)-1-(3-pyridyl)-1-butanol + H+ + NADPH + O2 -> 4-(methylnitrosamino)-1-(3-pyridyl-N-oxide)-1-butanol + H2O + NADP+ in the cytosol. MAR07067, no gene assigned. Closed in the default model.
- 4-(n-nitrosomethylamino)-1-(3-pyridyl)-1-butanone + H+ + NADPH + O2 -> 4-[(hydroxymethyl)nitrosoamino]-1-(3-pyridinyl)-1-butanone + H2O + NADP+ in the cytosol. MAR07060 (EC 1.14.14.1), encoded by CYP3A43 or CYP3A5 or CYP2C18 or CYP1B1 or CYP2C9 or CYP2C8 or CYP1A1 or CYP3A4 or CYP3A7 or CYP2C19 or CYP3A7-CYP3A51P. Closed in the default model.
- 4-[(hydroxymethyl)nitrosoamino]-1-(3-pyridinyl)-1-butanone -> 4-(nitrosoamino)-1-(3-pyridinyl)-1-butanone + formaldehyde in the cytosol. MAR07068, no gene assigned. Closed in the default model.
- 4-(nitrosoamino)-1-(3-pyridinyl)-1-butanone -> 4-hydroxy-1-(3-pyridinyl)-1-butanone + nitrogen in the cytosol. MAR07069, no gene assigned. Closed in the default model.
- 4-hydroxy-1-(3-pyridinyl)-1-butanone + NADPH + O2 -> 3-succinoylpyridine + H+ + H2O + NADP+ in the cytosol. MAR07070, no gene assigned. Closed in the default model.
- 4-(n-nitrosomethylamino)-1-(3-pyridyl)-1-butanone + H+ + NADPH + O2 -> 4-hydroxy-4-(methylnitrosoamino)-1-(3-pyridinyl)-1-butanone + H2O + NADP+ in the cytosol. MAR07061 (EC 1.14.14.1), encoded by CYP2D6 or CYP2E1 or CYP2A13 or CYP2A7 or CYP2A6. Closed in the default model.
- 4-hydroxy-4-(methylnitrosoamino)-1-(3-pyridinyl)-1-butanone -> 4-oxo-1-(3-pyridyl)-1-butanone + N-nitrosomethanamine in the cytosol. MAR07071, no gene assigned. Closed in the default model.
- 4-oxo-1-(3-pyridyl)-1-butanone + H+ + NADPH + O2 -> 3-succinoylpyridine + H2O + NADP+ in the cytosol. MAR07072, no gene assigned. Closed in the default model.
- 4-(n-nitrosomethylamino)-1-(3-pyridyl)-1-butanone + H+ + NADPH + O2 -> 4-(methylnitrosamino)-1-(1-oxido-3-pyridinyl)-1-butanone + H2O + NADP+ in the cytosol. MAR07062, no gene assigned. Closed in the default model.
- 1-nitronaphthalene + 2 H+ + NADPH + O2 -> 1-nitronaphthalene-5,6-oxide + H2O + NADP+ in the cytosol. MAR07078 (EC 1.14.14.1), encoded by CYP3A43 or CYP3A5 or CYP2C18 or CYP1B1 or CYP2C9 or CYP2C8 or CYP1A1 or CYP3A4 or CYP3A7 or CYP2C19 or CYP3A7-CYP3A51P. Closed in the default model.
- 1-nitronaphthalene-5,6-oxide + H2O -> 1-nitro-5,6-dihydroxy-dihydronaphthalene in the cytosol. MAR07081 (EC 3.3.2.9), encoded by EPHX1. Closed in the default model.
- 1-nitronaphthalene + 2 H+ + NADPH + O2 -> 1-nitronaphthalene-7,8-oxide + H2O + NADP+ in the cytosol. MAR07082 (EC 1.14.14.1), encoded by CYP3A43 or CYP3A5 or CYP2C18 or CYP1B1 or CYP2C9 or CYP2C8 or CYP1A1 or CYP3A4 or CYP3A7 or CYP2C19 or CYP3A7-CYP3A51P. Closed in the default model.
- 1-nitronaphthalene + 3 H+ -> 1-nitrosonaphthalene + H2O in the cytosol. MAR07085, no gene assigned. Closed in the default model.
- 1-nitrosonaphthalene + 2 H+ -> N-hydroxy-1-aminonaphthalene in the cytosol. MAR07086, no gene assigned. Closed in the default model.
- 2 H+ + N-hydroxy-1-aminonaphthalene -> 1-naphthylamine + H2O in the cytosol. MAR07087, no gene assigned. Closed in the default model.
- 1,1-dichloroethylene + H+ + NADPH + O2 -> 2,2-dichloroacetaldehyde + H2O + NADP+ in the cytosol. MAR07088 (EC 1.14.14.1), encoded by CYP3A43 or CYP3A5 or CYP2C18 or CYP1B1 or CYP2C9 or CYP2C8 or CYP1A1 or CYP3A4 or CYP3A7 or CYP2C19 or CYP3A7-CYP3A51P. Closed in the default model.
- 2,2-dichloroacetaldehyde + H2O -> 2,2-dichloro-1,1-ethanediol in the cytosol. MAR07090, no gene assigned. Closed in the default model.
- 1,2-dibromoethane + NADPH + O2 -> 2-bromoacetaldehyde + H2O + hydrobromic acid + NADP+ in the cytosol. MAR07099 (EC 1.14.14.1), encoded by CYP2E1. Closed in the default model.
- PAPS + PNP -> 4-nitrophenyl-sulfate + H+ + PAP in the cytosol. MAR07688 (EC 2.8.2.1), encoded by SULT1A1 or SULT1A2 or SULT1A4 or SULT1A3. Closed in the default model.
- debrisoquin + H+ + NADPH + O2 -> 4-hydroxy-debrisoquine + H2O + NADP+ in the cytosol. MAR08032 (EC 1.14.13.-), encoded by CYP2C9 or CYP2C19.
- H+ + NADPH + O2 + PNP -> 4-nitrocatechol + H2O + NADP+ in the cytosol. MAR08034 (EC 1.14.13.-), encoded by CYP2E1. Closed in the default model.
- H+ + lauric acid + NADPH + O2 -> 12-hydroxydodecanoic acid + H2O + NADP+ in the cytosol. MAR08036 (EC 1.14.15.3), encoded by CYP4A22 or CYP4A11. Closed in the default model.
- H+ + myristic acid + NADPH + O2 -> 14-hydroxytetradecanoic acid + H2O + NADP+ in the cytosol. MAR08037 (EC 1.14.15.3), encoded by CYP4A22 or CYP4A11. Closed in the default model.
- H+ + NADPH + O2 + palmitate -> 16-hydroxyhexadecanoic acid + H2O + NADP+ in the cytosol. MAR08038 (EC 1.14.15.3), encoded by CYP4A22 or CYP4A11.
- coumarin + H+ + NADPH + O2 -> H2O + NADP+ + umbelliferone in the cytosol. MAR08040 (EC 1.14.14.1), encoded by CYP2A13 or CYP2A7 or CYP2A6. Closed in the default model.
- antipyrine + H+ + NADPH + 0.5 O2 -> edaravone + methanol + NADP+ in the cytosol. MAR08043 (EC 1.14.14.1), encoded by CYP2C18.
- H+ + NADPH + O2 + omeprazole -> 5-hydroxy-omeprazole + H2O + NADP+ in the cytosol. MAR08046 (EC 1.14.13.-), encoded by CYP2C19.
- H+ + NADPH + O2 + paclitaxel -> 6-hydroxypaclitaxel + H2O + NADP+ in the cytosol. MAR08049 (EC 1.14.14.1), encoded by CYP2C8. Closed in the default model.
- H+ + NADPH + O2 + tolbutamide -> 4-hydroxy-tolbutamide + H2O + NADP+ in the cytosol. MAR08052 (EC 1.14.13.-), encoded by CYP2C9. Closed in the default model.
- H+ + NADPH + nifedipine + O2 -> H2O + hydroxy-nifedipine + NADP+ in the cytosol. MAR08055 (EC 1.14.13.32), encoded by CYP3A4. Closed in the default model.
- ebastine + H+ + NADPH + O2 -> H2O + hydroxylated-ebastine + NADP+ in the endoplasmic reticulum. MAR08059 (EC 1.14.14.1), encoded by CYP4F12. Closed in the default model.
- H+ + limonene + NADPH + O2 -> (-)-trans-carveol + H2O + NADP+ in the cytosol. MAR08596 (EC 1.14.13.80), encoded by CYP2C9 or CYP2C19.
- H+ + limonene + NADPH + O2 -> H2O + NADP+ + perillyl alcohol in the cytosol. MAR08598, encoded by CYP2C9 or CYP2C19. Closed in the default model.
- (+)-alpha-pinene + H+ + NADPH + O2 -> alpha-pinene-oxide + H2O + NADP+ in the cytosol. MAR08601, encoded by CYP2C9 or CYP2C19. Closed in the default model.
- 4-nitrophenyl-phosphate + H2O -> Pi + PNP in the extracellular. MAR09569 (EC 3.1.3.1, 3.1.3.2, 3.1.3.41), encoded by ALDH3B1 or ACP3 or ACP5 or ACP2 or ACP4 or ACP1 or PXYLP1 or ALPL or ACP6 or ALPP or ALPG or ALPI or ALDH1A3. PMID 11797369, 1730777, 388794. Closed in the default model.
Boundary reactions, extracellular, closed by default: lovastatin-hydroxyacid form; pitavastatin-M13.

Subsystem: Xenobiotics metabolism